Cysteine Metabolism in an organism or community that the file does not name
Subsystem of NT5076 (franciscozorrilla/melanie_screen_GEMs), a genome-scale metabolic model of an organism or community that the file does not name. It holds 11 reactions and 12 genes.
The model file names no subsystems; reactions are grouped by the subsystem or pathway that their identifiers have in BiGG, VMH, KEGG or MetaCyc, so a group may be only a fragment of its pathway.

1. Alanyl aminopeptidase (cys-gly), EC 3.4.13.18
   Cys-Gly + H2O -> L-Cysteine + Glycine  (cytosol)
   Genes: NZ_AAXA02000010_1_159 or NZ_AAXA02000013_1_174

2. Cysteine synthase  Thiosulfate, EC 2.5.1.47, 2.5.1.49, 4.2.99.8
   O-Acetyl-L-serine + Reduced thioredoxin + Thiosulfate <-> Acetate + L-Cysteine + H+ + Sulfite + Oxidized thioredoxin  (cytosol)

3. Cysteine desulfurase
   L-Cysteine -> L-Alanine + Sulfur  (cytosol)
   Genes: NZ_AAXA02000010_1_159

4. Sulfate adenyltransferase, EC 2.7.7.4
   ATP + GTP + H2O + Sulfate -> Adenosine 5'-phosphosulfate + GDP + Phosphate + Diphosphate  (cytosol)
   Genes: NZ_AAXA02000003_1_23 or NZ_AAXA02000011_1_101

5. Adenylyl-sulfate kinase, EC 2.7.1.25
   Adenosine 5'-phosphosulfate + ATP -> ADP + H+ + 3'-Phosphoadenylyl sulfate  (cytosol)
   Genes: NZ_AAXA02000016_1_169

6. Phosphoadenylyl-sulfate reductase (thioredoxin), EC 1.8.4.8
   3'-Phosphoadenylyl sulfate + Reduced thioredoxin -> 2 H+ + Adenosine 3',5'-bisphosphate + Sulfite + Oxidized thioredoxin  (cytosol)
   Genes: NZ_AAXA02000005_1_20 or NZ_AAXA02000006_1_13 or NZ_AAXA02000015_1_718

7. 3',5'-bisphosphate nucleotidase, EC 3.1.3.7
   H2O + Adenosine 3',5'-bisphosphate -> AMP + Phosphate  (cytosol)

8. Serine O-acetyltransferase, EC 2.3.1.30
   Acetyl-CoA + L-Serine <-> O-Acetyl-L-serine + CoA  (cytosol)
   Genes: NZ_AAXA02000010_1_9

9. Cysteine synthase, EC 2.5.1.65
   O-Acetyl-L-serine + Hydrogen sulfide -> Acetate + L-Cysteine + H+  (cytosol)
   Genes: NZ_AAXA02000015_1_181 or NZ_AAXA02000016_1_110

10. O-acetyl-L-serine sulfhydrylase, EC 2.5.1.47
   O-Acetyl-L-serine + Thiosulfate -> Acetate + S-Sulfo-L-cysteine  (cytosol)
   Genes: NZ_AAXA02000015_1_281

11. S-sulfo-L-cysteine sulfite lyase
   2 Reduced glutathione + S-Sulfo-L-cysteine -> L-Cysteine + Oxidized glutathione + H+ + Sulfite  (cytosol)